Cytoplasm membrane transport in an organism or community that the file does not name
Subsystem of iCY1106 (ModelSEED/ModelSEEDDatabase), a genome-scale metabolic model of an organism or community that the file does not name. It holds 141 reactions and 107 genes.

1. Chitin plasma membrane transporter (tr_chitec)
   chitin [extracellular] <=> chitin [cytoplasm]

2. Urea active transporter (tr_ureaec)
   Urea [extracellular] <=> Urea [cytoplasm]
   Genes: (MA-182-21) or (MA-120-176)

3. 2-oxoglutarate transporter (tr_akgec)
   2-oxoglutarate [extracellular] <=> 2-oxoglutarate [cytoplasm]
   Genes: (MA-120-595) or (MA-323-110)

4. Acetate plasma membrane transport (tr_acec)
   acetate [extracellular] <=> acetate [cytoplasm]
   Genes: (MA-153-411) or (MA-072-100)

5. Citrate transporter (tr_citec)
   citrate [extracellular] <=> citrate [cytoplasm]
   Genes: (MA-182-165) or (MA-184-219)

6. Amino acid permease (Neutral aliphatic amino acid permease) (tr_alaec)
   L-alanine [extracellular] <=> L-alanine [cytoplasm]
   Genes: MA-156-2

7. Amino acid permease (Dicarboxylic amino acid permease) (tr_asnec)
   l-asparagine [extracellular] <=> l-asparagine [cytoplasm]
   Genes: MA-156-2

8. Amino acid permease (Dicarboxylic amino acid permease) (tr_aspec)
   l-aspartate [extracellular] <=> l-aspartate [cytoplasm]
   Genes: (MA-156-2) or (MA-182-34)

9. Amino acid permease (tr_cysec)
   l-cysteine [extracellular] <=> l-cysteine [cytoplasm]
   Genes: (MA-323-53) or (MA-156-2)

10. Neutral aliphatic amino acid permease (tr_glyec)
   glycine [extracellular] <=> glycine [cytoplasm]
   Genes: MA-156-2

11. Amino acid permease (Dicarboxylic amino acid permease) (tr_gluec)
   l-glutamate [extracellular] <=> l-glutamate [cytoplasm]
   Genes: (MA-101-184) or (MA-182-34)

12. Amino acid permease (Dicarboxylic amino acid permease) (tr_glnec)
   l-glutamine [extracellular] <=> l-glutamine [cytoplasm]
   Genes: MA-101-184

13. Amino acid permease (tr_hisec)
   l-histidine [extracellular] <=> l-histidine [cytoplasm]
   Genes: MA-156-2

14. Neutral aliphatic amino acid permease (tr_ileec)
   l-isoleucine [extracellular] <=> l-isoleucine [cytoplasm]
   Genes: MA-156-2

15. Neutral aliphatic amino acid permease (tr_leuec)
   l-leucine [extracellular] <=> l-leucine [cytoplasm]
   Genes: MA-156-2

16. Amino acid permease (tr_metec)
   L-methionine [extracellular] <=> L-methionine [cytoplasm]
   Genes: MA-156-2

17. Aromatic amino acid permease (tr_pheec)
   l-phenylalanine [extracellular] <=> l-phenylalanine [cytoplasm]
   Genes: MA-156-2

18. Amino acid permease (tr_proec)
   l-proline [extracellular] <=> l-proline [cytoplasm]
   Genes: (MA-156-2) or (MA-203-21)

19. Aromatic amino acid permease (tr_trpec)
   l-tryptophan [extracellular] <=> l-tryptophan [cytoplasm]
   Genes: MA-156-2

20. Aromatic amino acid permease (tr_tyrec)
   l-tyrosine [extracellular] <=> l-tyrosine [cytoplasm]
   Genes: (MA-156-2) or (MA-189-423)

21. Neutral aliphatic amino acid permease (tr_valec)
   l-valine [extracellular] <=> l-valine [cytoplasm]
   Genes: MA-156-2

22. Amino acid permease (tr_serec)
   l-serine [extracellular] <=> l-serine [cytoplasm]
   Genes: MA-156-2

23. Amino acid permease (tr_threc)
   l-threonine [extracellular] <=> l-threonine [cytoplasm]
   Genes: MA-156-2

24. Amino acid permease (tr_lysec)
   l-lysine [extracellular] <=> l-lysine [cytoplasm]
   Genes: (MA-156-2) or (MA-213-498) or (MA-055-282) or (MA-072-114) or (MA-153-472) or (MA-153-715) or (MA-182-275)

25. D-glucose transporter
   H+ [extracellular] + d-glucose [extracellular] => d-glucose [cytoplasm] + H+ [cytoplasm]
   Genes: (MA-101-690) or (MA-153-417)

26. Deoxyribose transporter (tr_dorisce)
   deoxyribose [cytoplasm] <=> deoxyribose [extracellular]
   Genes: MA-297-97

27. Dicarboxylate:Pi antiporter (tr_succ/piec)
   succinate [cytoplasm] + orthophosphate [extracellular] <=> orthophosphate [cytoplasm] + succinate [extracellular]
   Genes: MA-153-359

28. Dicarboxylate:Pi antiporter (tr_mal/piec)
   (s)-malate [cytoplasm] + orthophosphate [extracellular] <=> orthophosphate [cytoplasm] + (s)-malate [extracellular]
   Genes: MA-153-359

29. Glycerol:H symporter (tr_gl/piec)
   H+ [extracellular] + glycerol [extracellular] <=> H+ [cytoplasm] + glycerol [cytoplasm]
   Genes: (MA-073-450) or (MA-210-194)

30. MFS monosaccharide transporter (tr_frue2c)
   d-fructose [extracellular] => d-fructose [cytoplasm]
   Genes: (MA-297-97) or (MA-101-304)

31. MFS monosaccharide transporter (tr_galec)
   d-galactose [extracellular] => d-galactose [cytoplasm]
   Genes: (MA-297-97) or (MA-101-304)

32. Amino acid permease (tr_argec)
   l-arginine [extracellular] <=> l-arginine [cytoplasm]
   Genes: (MA-156-2) or (MA-213-323) or (MA-072-114)

33. (S)-lactate transporter (tr_llacec)
   (s)-lactate [extracellular] <=> (s)-lactate [cytoplasm]

34. Ribose transporter (tr_ribcm)
   D-ribose [extracellular] => D-ribose [cytoplasm]

35. Alcohol transporter (tr_ethec)
   ethanol [cytoplasm] <=> ethanol [extracellular]

36. Nitrate permease (tr_hno3e/c)
   nitrate [extracellular] => nitrate [cytoplasm]

37. Starch transporter (tr_stare2c)
   starch(n) [extracellular] => starch(n) [cytoplasm]

38. Ammonium transporter (tr_nh3e2c)
   ammonia [extracellular] <=> ammonia [cytoplasm]
   Genes: (MA-090-118) or (MA-162-10) or (MA-297-181) or (MA-162-10)

39. Melibiose transporter (tr_melie2c)
   melibiose [extracellular] => melibiose [cytoplasm]
   Genes: MA-090-33

40. Sulfate transporter (tr_slfe2c)
   sulfate [extracellular] => sulfate [cytoplasm]
   Genes: (MA-189-513) or (MA-162-134) or (MA-334-149) or (MA-067-70) or (MA-090-19)

41. cytoplasm phosphate carrier (tr_pi/hec)
   H+ [extracellular] + orthophosphate [extracellular] <=> H+ [cytoplasm] + orthophosphate [cytoplasm]
   Genes: MA-090-182

42. Iron transport multicopper oxidase FET3 (tr_fe2ec)
   iron(2+) [extracellular] <=> iron(2+) [cytoplasm]
   Genes: (MA-067-171) or (MA-067-107)

43. iron transporter (tr_mg2ce)
   mg icon [extracellular] <=> mg icon [cytoplasm]
   Genes: (MA-101-285) or (MA-139-209)

44. N-acetylglucosamine:H+ symporter (tr_nage2c)
   N-Acetyl-D-glucosamine [extracellular] <=> n-acetyl-d-glucosamine [cytoplasm]
   Genes: (MA-184-488) or (MA-090-3)

45. Na+/H+ Exchanger (tr_na/hec)
   H+ [cytoplasm] + sodium [extracellular] <=> H+ [extracellular] + sodium [cytoplasm]
   Genes: (MA-120-60) or (MA-072-258)

46. Na+/H+ Exchanger (tr_na/hce)
   H+ [extracellular] + sodium [cytoplasm] => H+ [cytoplasm] + sodium [extracellular]
   Genes: (MA-072-258) or (MA-153-572)

47. K+/H+ transporter (tr_k/hec)
   H+ [cytoplasm] + potassium [extracellular] => H+ [extracellular] + potassium [cytoplasm]
   Genes: (MA-270-10) or (MA-072-258)

48. fumarate transporter (tr_fumce)
   fumarate [cytoplasm] <=> fumarate [extracellular]
   Genes: (MA-101-184) or (MA-182-34)

49. H2O transporter (tr_h2oec)
   water [extracellular] <=> water [cytoplasm]
   Genes: (MA-101-319) or (MA-139-184) or (MA-182-309)

50. H2O transporter (tr_h2ocm)
   water [cytoplasm] <=> water [mitochondrion]
   Genes: (MA-101-319) or (MA-139-184) or (MA-182-309)

51. o2 transporter (tr_o2ec)
   oxygen [extracellular] <=> oxygen [cytoplasm]

52. o2 transporter (tr_o2cm)
   oxygen [cytoplasm] <=> oxygen [mitochondrion]

53. Vitamin H:H symporter (tr_btcm)
   H+ [mitochondrion] + Biotin? [mitochondrion] => H+ [cytoplasm] + Biotin? [cytoplasm]

54. Vitamin H:H symporter (tr_btec)
   H+ [extracellular] + Biotin? [extracellular] <=> H+ [cytoplasm] + Biotin? [cytoplasm]

55. Sucrose transporter (tr_sucec)
   sucrose [extracellular] <=> sucrose [cytoplasm]

56. MFS monosaccharide transporter (tr_mane2c)
   d-mannose [extracellular] => d-mannose [cytoplasm]
   Genes: MA-297-97

57. Dicarboxylate:Pi antiporter (tr_oa/piec)
   orthophosphate [cytoplasm] + oxaloacetate [extracellular] <=> oxaloacetate [cytoplasm] + orthophosphate [extracellular]
   Genes: MA-153-359

58. l-arabinose transporter (tr_larabec)
   L-arabinose [extracellular] <=> L-arabinose [cytoplasm]
   Genes: MA-297-97

59. D-glucose transporter (tr_dglce2c)
   d-glucose [extracellular] => d-glucose [cytoplasm]
   Genes: (MA-153-707) or (MA-297-101) or (MA-101-304) or (MA-139-282) or (MA-139-283)

60. Maltose/sucrose H : symporter
   maltose [extracellular] <=> maltose [cytoplasm]
   Genes: MA-162-408

61. Myo-inositol transporter (tr_insec)
   myo-inositol [cytoplasm] <=> myo-inositol [extracellular]
   Genes: MA-297-403

62. 13glucan transporter (tr_13glucanec)
   1,3-beta-d-glucan [extracellular] <=> 1,3-beta-d-glucan [cytoplasm]

63. CO2 transporter (tr_co2ec)
   carbon dioxide [extracellular] <=> carbon dioxide [cytoplasm]

64. 2-Oxosuccinamate transporter (tr_2oxate)
   2-Oxosuccinamate [extracellular] <=> 2-Oxosuccinamate [cytoplasm]

65. Purine-cytosine permease (tr_adec)
   adenine [extracellular] <=> adenine [cytoplasm]
   Genes: (MA-072-133) or (MA-101-188) or (MA-297-449) or (MA-162-3) or (MA-268-140)

66. GDP-mannose importer (tr_gdpmane2c)
   gdp-mannose [extracellular] => gdp-mannose [cytoplasm]
   Genes: MA-162-118

67. (r)-5-diphosphomevalonate transporter (tr_ppmvlec)
   (r)-5-diphosphomevalonate [cytoplasm] <=> (r)-5-diphosphomevalonate [extracellular]

68. isopentenyl diphosphate transporter (tr_ipppec)
   isopentenyl diphosphate [extracellular] <=> isopentenyl diphosphate [cytoplasm]

69. N-formylkynurenine transporter (tr_fkynmc)
   N-formylkynurenine [cytoplasm] <=> N-formylkynurenine [mitochondrion]

70. formate transporter (tr_forec)
   formate [cytoplasm] <=> formate [extracellular]

71. dihydrobiopterin transporter (tr_bh2ec)
   6,7-Dihydrobiopterin [cytoplasm] <=> Dihydrobiopterin [extracellular]

72. dihydrobiopterin transporter (tr_bh4ec)
   5,6,7,8-tetrahydrobiopterin [cytoplasm] <=> 5,6,7,8-tetrahydrobiopterin [extracellular]

73. c140 transporter (tr_c140ce)
   myristate [cytoplasm] <=> myristate [extracellular]
   Genes: (MA-072-8) or (MA-120-408) or (MA-323-33) or (MA-173-209)

74. c160 transporter (tr_c160ce)
   Palmitic acid [cytoplasm] <=> Palmitic acid [extracellular]
   Genes: (MA-072-8) or (MA-120-408) or (MA-323-33) or (MA-173-209)

75. c161 transporter (tr_c161ce)
   hexadecenoate [cytoplasm] <=> hexadecenoate [extracellular]
   Genes: (MA-072-8) or (MA-120-408) or (MA-323-33) or (MA-173-209)

76. c180 transporter (tr_c180ce)
   octadecanoate [cytoplasm] <=> octadecanoate [extracellular]
   Genes: (MA-072-8) or (MA-120-408) or (MA-323-33) or (MA-173-209)

77. c181 transporter (tr_c181ce)
   octadecenoate [cytoplasm] <=> octadecenoate [extracellular]
   Genes: (MA-072-8) or (MA-120-408) or (MA-323-33) or (MA-173-209)

78. c182 transporter (tr_c182ce)
   linoleate [cytoplasm] <=> linoleate [extracellular]
   Genes: (MA-072-8) or (MA-120-408) or (MA-323-33) or (MA-173-209)

79. c183(3) transporter (tr_c183(3)ce)
   alpha-Linolenic acid [cytoplasm] <=> alpha-Linolenic acid [extracellular]
   Genes: (MA-072-8) or (MA-120-408) or (MA-323-33) or (MA-173-209)

80. c183(6) transporter (tr_c183(6)ce)
   gamma-Linolenic acid [cytoplasm] <=> gamma-Linolenic acid [extracellular]
   Genes: (MA-072-8) or (MA-120-408) or (MA-323-33) or (MA-173-209)

81. c200 transporter (tr_c200ce)
   Icosanoic acid [cytoplasm] <=> Icosanoic acid [extracellular]
   Genes: (MA-072-8) or (MA-120-408) or (MA-323-33) or (MA-173-209)

82. c201 transporter (tr_c201ce)
   Eicosenoic acid [cytoplasm] <=> Eicosenoic acid [extracellular]
   Genes: (MA-072-8) or (MA-120-408) or (MA-323-33) or (MA-173-209)

83. c203(6) transporter (tr_c203(6)ce)
   8,11,14-Icosatrienoate [cytoplasm] <=> 8,11,14-Icosatrienoate [extracellular]
   Genes: (MA-072-8) or (MA-120-408) or (MA-323-33) or (MA-173-209)

84. c204(6) transporter (tr_c204(6)ce)
   arachidonic acid [cytoplasm] <=> arachidonic acid [extracellular]
   Genes: (MA-072-8) or (MA-120-408) or (MA-323-33) or (MA-173-209)

85. c204(6) transporter (tr_c204(3)ce)
   c204(3) [cytoplasm] <=> c204(3) [extracellular]
   Genes: (MA-072-8) or (MA-120-408) or (MA-323-33) or (MA-173-209)

86. c205(3) transporter (tr_c205(3)ce)
   Eicosapentaenoic acid [cytoplasm] <=> Eicosapentaenoic acid [extracellular]
   Genes: (MA-072-8) or (MA-120-408) or (MA-323-33) or (MA-173-209)

87. c220 transporter (tr_c220ce)
   Docosanoic acid [cytoplasm] <=> Docosanoic acid [extracellular]
   Genes: (MA-072-8) or (MA-120-408) or (MA-323-33) or (MA-173-209)

88. c240 transporter (tr_c240ce)
   c240 [cytoplasm] <=> c240 [extracellular]
   Genes: (MA-072-8) or (MA-120-408) or (MA-323-33) or (MA-173-209)

89. c225(3) transporter (tr_c225(3)ce)
   Docosapentaenoic acid [cytoplasm] <=> Docosapentaenoic acid [extracellular]
   Genes: (MA-072-8) or (MA-120-408) or (MA-323-33) or (MA-173-209)

90. c226(3) transporter (tr_c226(3)ce)
   Docosahexaenoic acid(DHA) [cytoplasm] <=> Docosahexaenoic acid(DHA) [extracellular]
   Genes: (MA-072-8) or (MA-120-408) or (MA-323-33) or (MA-173-209)

91. c245(3) transporter (tr_c245(3)ce)
   c245(3) [cytoplasm] <=> c245(3) [extracellular]
   Genes: (MA-072-8) or (MA-120-408) or (MA-323-33) or (MA-173-209)

92. c245(3) transporter (tr_c246(3)ce)
   c246(3) [cytoplasm] <=> c246(3) [extracellular]
   Genes: (MA-072-8) or (MA-120-408) or (MA-323-33) or (MA-173-209)

93. tagly transporter (tr_taglyec)
   triacylglycerol [cytoplasm] <=> triacylglycerol [extracellular]

94. tagly transporter (tr_daglyec)
   1,2-Diacyl-sn-glycerol [cytoplasm] <=> 1,2-Diacyl-sn-glycerol [extracellular]

95. tagly transporter (tr_maglyec)
   1-monoglycerides [cytoplasm] <=> 1-monoglycerides [extracellular]

96. Lactose permease (tr_lacte2c)
   lactose [extracellular] <=> lactose [cytoplasm]

97. Xylose transporter (tr_xylec)
   D-xylose [extracellular] <=> D-xylose [cytoplasm]

98. Na+-translocating F-type ATPase (tr_na/atp)
   adenosine 5'-triphosphate [cytoplasm] + water [cytoplasm] + sodium [cytoplasm] => adenosine 5'-diphosphate [cytoplasm] + orthophosphate [cytoplasm] + sodium [extracellular]
   Genes: (MA-055-271) or (MA-112-246) or (MA-173-110) or (MA-326-188) or (MA-055-24)

99. V-type proton ATPase catalytic subunit A/H+-ATPase (tr_h/atp)
   adenosine 5'-triphosphate [cytoplasm] + H+ [cytoplasm] + water [cytoplasm] => adenosine 5'-diphosphate [cytoplasm] + orthophosphate [cytoplasm] + H+ [extracellular]
   Genes: (MA-023-21) or (MA-055-17) or (MA-055-303) or (MA-153-117) or (MA-190-48) or (MA-334-5) or (MA-073-424)

100. Cu+-ATPase (tr_cu/atp)
   adenosine 5'-triphosphate [cytoplasm] + water [cytoplasm] + copper [cytoplasm] => adenosine 5'-diphosphate [cytoplasm] + orthophosphate [cytoplasm] + copper [extracellular]
   Genes: MA-297-109

101. Lipid flippase (tr_pc/atp)
   adenosine 5'-triphosphate [cytoplasm] + water [cytoplasm] + phosphatidylcholine [cytoplasm] => adenosine 5'-diphosphate [cytoplasm] + orthophosphate [cytoplasm] + phosphatidylcholine [extracellular]
   Genes: (MA-270-227) or (MA-073-181) or (MA-320-187) or (MA-073-182) or (MA-067-87)

102. Lipid flippase (tr_pa/atp)
   adenosine 5'-triphosphate [cytoplasm] + water [cytoplasm] + phosphatidate [cytoplasm] => adenosine 5'-diphosphate [cytoplasm] + orthophosphate [cytoplasm] + phosphatidate [extracellular]
   Genes: (MA-270-227) or (MA-073-181) or (MA-320-187) or (MA-073-182) or (MA-067-87)

103. Lipid flippase (tr_pe/atp)
   adenosine 5'-triphosphate [cytoplasm] + water [cytoplasm] + phosphatidylethanolamine [cytoplasm] => adenosine 5'-diphosphate [cytoplasm] + orthophosphate [cytoplasm] + phosphatidylethanolamine [extracellular]
   Genes: (MA-270-227) or (MA-073-181) or (MA-320-187) or (MA-073-182) or (MA-067-87)

104. Lipid flippase (tr_ps/atp)
   adenosine 5'-triphosphate [cytoplasm] + water [cytoplasm] + phosphatidylserine [cytoplasm] => adenosine 5'-diphosphate [cytoplasm] + orthophosphate [cytoplasm] + phosphatidylserine [extracellular]
   Genes: (MA-270-227) or (MA-073-181) or (MA-320-187) or (MA-073-182) or (MA-067-87)

105. Lipid flippase (tr_lps/atp)
   adenosine 5'-triphosphate [cytoplasm] + water [cytoplasm] + x [cytoplasm] => adenosine 5'-diphosphate [cytoplasm] + orthophosphate [cytoplasm] + x [extracellular]
   Genes: (MA-270-227) or (MA-073-181) or (MA-320-187) or (MA-073-182) or (MA-067-87)

106. Lipid flippase (tr_paa/atp)
   adenosine 5'-triphosphate [cytoplasm] + water [cytoplasm] + phosphatidylamine [cytoplasm] => adenosine 5'-diphosphate [cytoplasm] + orthophosphate [cytoplasm] + phosphatidylamine [extracellular]
   Genes: (MA-270-227) or (MA-073-181) or (MA-320-187) or (MA-073-182) or (MA-067-87)

107. Lipid flippase (tr_lpc/atp)
   adenosine 5'-triphosphate [cytoplasm] + water [cytoplasm] + 1-acylglycerophosphocholine [cytoplasm] => adenosine 5'-diphosphate [cytoplasm] + orthophosphate [cytoplasm] + 1-acylglycerophosphocholine [extracellular]
   Genes: (MA-270-227) or (MA-073-181) or (MA-320-187) or (MA-073-182) or (MA-067-87)

108. Multidrug resistance-associated protein 5 (tr_gshec)
   glutathione [extracellular] => glutathione [cytoplasm]
   Genes: (MA-055-107) or (MA-090-133) or (MA-072-115)

109. mannans transporter (tr_mannanec)
   mannans [extracellular] => Mannan [cytoplasm]

110. sulfite transporter (tr_slfiec)
   sulfite [extracellular] <=> sulfite [cytoplasm]

111. s-adenosyl-4-methylthio-2-oxobutanoate transporter (tr_samobce)
   s-adenosyl-4-methylthio-2-oxobutanoate [cytoplasm] <=> s-adenosyl-4-methylthio-2-oxobutanoate [extracellular]

112. Bis(4-hydroxyphenyl)methane transporter (tr_bmteec)
   Bis(4-hydroxyphenyl)methane [extracellular] => Bis(4-hydroxyphenyl)methane [cytoplasm]

113. sulfur transporter (tr_sec)
   sulfur [extracellular] <=> sulfur [cytoplasm]

114. nicotinamide d-ribonucleotide transporter (tr_nmnce)
   nicotinamide d-ribonucleotide [extracellular] <=> nicotinamide d-ribonucleotide [cytoplasm]
   Genes: MA-120-171

115. Phosphoenolpyruvate transporter (tr_pepec)
   H+ [cytoplasm] + phosphoenolpyruvate [cytoplasm] <=> H+ [extracellular] + phosphoenolpyruvate [extracellular]

116. 6-Phospho-D-gluconate transport in/out via proton symport (tr_d6pgcec)
   H+ [cytoplasm] + 6-phospho-d-gluconate [cytoplasm] <=> H+ [extracellular] + 6-phospho-d-gluconate [extracellular]

117. l-histidinol phosphate transporter (tr_hisolpec)
   l-histidinol phosphate [extracellular] <=> l-histidinol phosphate [cytoplasm]

118. l-histidinol transporter (tr_hisolec)
   l-histidinol [extracellular] <=> l-histidinol [cytoplasm]

119. 6-Thiourate transporter (tr_6thate[c])
   6-Thiourate [cytoplasm] => 6-Thiourate [extracellular]

120. Coumarin transporter (tr_cornce)
   Coumarin [cytoplasm] => Coumarin [extracellular]

121. Coproporphyrin I transporter (tr_cprice)
   Coproporphyrin I [cytoplasm] => Coproporphyrin I [extracellular]

122. d-glycerate transporter (tr_gec)
   d-glycerate [extracellular] <=> d-glycerate [cytoplasm]

123. thiamin transporter (tr_thmec)
   thiamin [extracellular] => thiamin [cytoplasm]

124. (r)-pantothenate transporter (tr_pntoec)
   (r)-pantothenate [extracellular] => (r)-pantothenate [cytoplasm]

125. nicotinamide transporter (tr_nicdec)
   nicotinamide [extracellular] => nicotinamide [cytoplasm]

126. pyridoxine transporter (tr_vb6ec)
   pyridoxine [extracellular] => pyridoxine [cytoplasm]

127. Purine-cytosine permease (tr_gnec)
   guanine [extracellular] <=> guanine [cytoplasm]
   Genes: (MA-072-133) or (MA-101-188) or (MA-101-622) or (MA-139-95)

128. guanosine transporter (tr_gsnec)
   H+ [extracellular] + guanosine [extracellular] <=> H+ [cytoplasm] + guanosine [cytoplasm]

129. guanosine transporter (tr_gsnmc)
   H+ [mitochondrion] + guanosine [mitochondrion] <=> H+ [cytoplasm] + guanosine [cytoplasm]

130. glyoxylate transporter (tr_glxec)
   glyoxylate [extracellular] <=> glyoxylate [cytoplasm]

131. Uric acid-xanthine permease (tr_urateec)
   urate;uric acid [extracellular] => urate;uric acid [cytoplasm]
   Genes: (MA-101-188) or (MA-297-449)

132. carboxylate transporter (tr_carboce)
   carboxylate [extracellular] <=> carboxylate [cytoplasm]

133. heme a transporter (tr_hemeace)
   heme a [cytoplasm] => heme a [extracellular]

134. nitrile transporter (tr_nitece)
   nitrile [cytoplasm] <=> nitrile [extracellular]

135. acetaldehyde transporter (tr_acalce)
   acetaldehyde [cytoplasm] <=> acetaldehyde [extracellular]

136. 3-phospho-D-glycerate transporter (tr_3pgce)
   3-phospho-D-glycerate [extracellular] <=> 3-phospho-D-glycerate [cytoplasm]

137. Dextrin transporter (tr_dexce)
   Dextrin [extracellular] <=> Dextrin [cytoplasm]

138. L-Rhamnose transporter (tr_rhamosece)
   L-Rhamnose [extracellular] <=> L-Rhamnose [cytoplasm]

139. (S)-Lactaldehyde transporter (tr_ladhdece)
   (S)-Lactaldehyde [cytoplasm] <=> (S)-Lactaldehyde [extracellular]

140. Calcium transporter (tr_caec)
   calcium [extracellular] => calcium [cytoplasm]
   Genes: (MA-073-351) or (MA-073-633) or (MA-297-301) or (MA-090-211) or (MA-297-301) or (MA-297-302)

141. Ca2+?ATPase (tr_ca/atp)
   adenosine 5'-triphosphate [cytoplasm] + water [cytoplasm] + calcium [cytoplasm] => adenosine 5'-diphosphate [cytoplasm] + orthophosphate [cytoplasm] + calcium [extracellular]
   Genes: (MA-072-215) or (MA-073-487) or (MA-153-568) or (MA-210-63) or (MA-213-534) or (MA-334-21) or (MA-072-215) or (MA-210-63) or (MA-210-52) or (MA-213-534) or (MA-334-21) or (MA-055-24) or (MA-139-278) or (MA-326-71) or (MA-326-73) or (MA-189-221)

Genes: MA-182-21, MA-120-176, MA-120-595, MA-323-110, MA-153-411, MA-072-100, MA-182-165, MA-184-219, MA-156-2, MA-182-34, MA-323-53, MA-101-184, MA-203-21, MA-189-423, MA-213-498, MA-055-282, MA-072-114, MA-153-472, MA-153-715, MA-182-275, MA-101-690, MA-153-417, MA-297-97, MA-153-359, MA-073-450, MA-210-194, MA-101-304, MA-213-323, MA-090-118, MA-162-10, MA-297-181, MA-090-33, MA-189-513, MA-162-134, MA-334-149, MA-067-70, MA-090-19, MA-090-182, MA-067-171, MA-067-107, MA-101-285, MA-139-209, MA-184-488, MA-090-3, MA-120-60, MA-072-258, MA-153-572, MA-270-10, MA-101-319, MA-139-184, MA-182-309, MA-073-351, MA-073-633, MA-297-301, MA-090-211, MA-297-302, MA-153-707, MA-297-101, MA-139-282, MA-139-283, MA-162-408, MA-297-403, MA-072-133, MA-101-188, MA-297-449, MA-162-3, MA-268-140, MA-162-118, MA-072-8, MA-120-408, MA-323-33, MA-173-209, MA-055-271, MA-112-246, MA-173-110, MA-326-188, MA-055-24, MA-023-21, MA-055-17, MA-055-303, MA-153-117, MA-190-48, MA-334-5, MA-073-424, MA-072-215, MA-073-487, MA-153-568, MA-210-63, MA-213-534, MA-334-21, MA-210-52, MA-139-278, MA-326-71, MA-326-73, MA-189-221, MA-297-109, MA-270-227, MA-073-181, MA-320-187, MA-073-182, MA-067-87, MA-055-107, MA-090-133, MA-072-115, MA-120-171, MA-101-622, MA-139-95